One subsystem of AGORA 1.03 Shigella flexneri 2002017, a genome-scale metabolic model of Shigella flexneri 2002017: 81 reactions and 52 genes.

reaction | equation | compartment | EC | gene rule | PMID
2,3-Cyclic UMP 3-nucleotidohydrolase | 2,3-cyclic UMP(1-) + H2O → 3-UMP(2-) + H+ | cytosol | - | g.2556.peg.4843 | -
2,3-Cyclic CMP 3-nucleotidohydrolase | 2,3-Cyclic CMP + H2O → 3-cmp + H+ | cytosol | - | g.2556.peg.4843 | -
2,3-Cyclic AMP 3-nucleotidohydrolase | 2,3-Cyclic AMP + H2O → 3-AMP(2-) + H+ | cytosol | - | g.2556.peg.4843 | -
2,3-Cyclic GMP 3-nucleotidohydrolase | 2,3-Cyclic GMP + H2O → 3-GMP + H+ | cytosol | - | g.2556.peg.4843 | -
deoxycytidine kinase | ATP + Deoxycytidine ⇌ ADP + dCMP + H+ | cytosol | - | - | -
Cytidylate Kinase (dCMP) | ATP + dCMP ⇌ ADP + dCDP | cytosol | 2.7.4.13, 2.7.4.14, 2.7.4.25 | g.2556.peg.184 | -
adenylate kinase (dCTP) | AMP + dCTP ⇌ ADP + dCDP | cytosol | - | 591020.3.peg.489 | -
Nucleoside-Diphosphate Kinase (ATP:dCDP) | ATP + dCDP ⇌ ADP + dCTP | cytosol | 2.7.4.6 | g.2556.peg.2127 | -
dCTP deaminase | dCTP + H2O + H+ → dUTP + Ammonium | cytosol | 3.5.4.13 | g.2556.peg.1779 | -
adenylate kinase (dUTP) | AMP + dUTP ⇌ ADP + dUDP | cytosol | - | 591020.3.peg.489 | -
Nucleoside-Diphosphate Kinase (ATP:dUDP) | ATP + dUDP ⇌ ADP + dUTP | cytosol | 2.7.4.6 | g.2556.peg.2127 | -
ATP:dUMP Phosphotransferase | ATP + dUMP ⇌ ADP + dUDP | cytosol | - | g.2556.peg.3905 | -
Adenylate Kinase | AMP + ATP ⇌ 2 ADP | cytosol | 2.7.4.3 | 591020.3.peg.489 | -
adenylate kinase (Inorganic triphosphate) | AMP + triphosphate(5-) ⇌ ADP + Diphosphate | cytosol | 2.7.4.3 | g.2556.peg.4170 | -
Adentylate Kinase (GTP) | AMP + GTP ⇌ ADP + GDP | cytosol | 2.7.4.10, 2.7.4.4 | 591020.3.peg.489 | -
Adenylate Cyclase | ATP → 3,5-cyclic AMP(1-) + Diphosphate | cytosol | 4.6.1.1 | (g.2556.peg.2142 or g.2556.peg.3677) or (g.2556.peg.3677 or g.2556.peg.2142) | -
3, 5-Cyclic-Nucleotide Phosphodiesterase | 3,5-cyclic AMP(1-) + H2O → AMP + H+ | cytosol | 3.1.4.17, 3.1.4.53 | g.2556.peg.2498 | -
ADPribose Diphosphatase | ADPribose + H2O → AMP + 2 H+ + alpha-D-Ribose 5-phosphate | cytosol | 3.6.1.13 | g.2556.peg.2913 | -
Adenylyl-Selenate Kinase | Adenylylselenate + ATP → 3-Phosphoadenylylselenate + ADP + H+ | cytosol | 2.7.1.25 | 591020.3.peg.3293 | -
AMP nucleosidase | AMP + H2O → Adenine + alpha-D-Ribose 5-phosphate | cytosol | 3.2.2.4 | g.2556.peg.1788 | -
adenine deaminase | Adenine + H2O + H+ → Hypoxanthine + Ammonium | cytosol | 3.5.4.2 | g.2556.peg.3007 | -
hypoxanthine dehydrogenase | H2O + Hypoxanthine + NAD+ → H+ + NADH + Xanthine | cytosol | 1.17.1.4 | (g.2556.peg.2206 or g.2556.peg.2252) or g.2556.peg.2326 or g.2556.peg.2528 | -
Purine-Nucleoside Phosphorylase (Xanthosine) | phosphate + xanthosine ⇌ alpha-D-Ribose 1-phosphate + Xanthine | cytosol | 2.4.2.-, 2.4.2.1 | g.2556.peg.4990 | -
Purine-Nucleoside Phosphorylase (Adenosine) | Adenosine + phosphate ⇌ Adenine + alpha-D-Ribose 1-phosphate | cytosol | 2.4.2.1 | g.2556.peg.4990 | -
Ap4A hydrolase | P(1),P(4)-bis(5-adenosyl) tetraphosphate(4-) + H2O → 2 ADP + 2 H+ | cytosol | 3.6.1.41 | g.2556.peg.5267 | -
3, 5-Bisphosphate Nucleotidase | H2O + adenosine 3,5-bismonophosphate(4-) → AMP + phosphate | cytosol | 3.1.3.7, 3.1.3.97 | g.2556.peg.4178 | -
ATPcytidine 5-Phosphotransferase | ATP + Cytidine → ADP + CMP + H+ | cytosol | 2.7.1.213, 2.7.1.48 | g.2556.peg.1230 or (g.2556.peg.2029 or g.2556.peg.2383 or g.2556.peg.2626) | -
cytidine kinase (GTP) | Cytidine + GTP → CMP + GDP + H+ | cytosol | 2.7.1.213, 2.7.1.48 | g.2556.peg.1230 or (g.2556.peg.2626 or g.2556.peg.2383 or g.2556.peg.2029) | -
Cytidylate Kinase (CMP) | ATP + CMP ⇌ ADP + CDP | cytosol | 2.7.4.14, 2.7.4.25 | g.2556.peg.184 | -
adenylate kinase (CTP) | AMP + CTP ⇌ ADP + CDP | cytosol | - | 591020.3.peg.489 | -
Nucleoside-Diphosphate Kinase (ATP:CDP) | ATP + CDP ⇌ ADP + CTP | cytosol | 2.7.4.6 | g.2556.peg.2127 | -
dCTP deaminase | CTP + H2O + H+ → Ammonium + UTP | cytosol | 3.5.4.13 | g.2556.peg.1779 | -
CTP Synthase (NH3) | ATP + Ammonium + UTP → ADP + CTP + 2 H+ + phosphate | cytosol | 6.3.4.2 | g.2556.peg.2799 or g.2556.peg.3485 | -
ribonucleoside-triphosphate reductase (CTP) | CTP + Reduced thioredoxin → dCTP + H2O + Oxidized thioredoxin | cytosol | 1.17.4.2 | g.2556.peg.4801 | -
UTPcytidine 5-phosphotransferase | Cytidine + UTP → CMP + H+ + UDP | cytosol | - | g.2556.peg.1230 or (g.2556.peg.2383 or g.2556.peg.2626 or g.2556.peg.2029) | -
Nucleoside-Diphosphate Kinase (ATP:UDP) | ATP + UDP ⇌ ADP + UTP | cytosol | 2.7.4.6 | 591020.3.peg.3059 | -
ribonucleoside-triphosphate reductase (UTP) | Reduced thioredoxin + UTP → dUTP + H2O + Oxidized thioredoxin | cytosol | 1.17.4.2 | g.2556.peg.4801 | -
Uridine triphosphate:AMP phosphotransferase | AMP + UTP ⇌ ADP + UDP | cytosol | - | 591020.3.peg.489 | -
Ribonucleoside-Diphosphate Reductase (CDP) | CDP + Reduced thioredoxin → dCDP + H2O + Oxidized thioredoxin | cytosol | 1.17.4.1 | g.2556.peg.1767 or (g.2556.peg.2111 and g.2556.peg.2540 and g.2556.peg.2213) or g.2556.peg.1701 | -
Deoxyguanylate Kinase (dGMP:ATP) | ATP + dGMP ⇌ ADP + dGDP | cytosol | 2.7.4.12, 2.7.4.13, 2.7.4.8 | g.2556.peg.3905 or g.2556.peg.3905 | -
adenylate kinase (dGTP) | AMP + dGTP ⇌ ADP + dGDP | cytosol | - | 591020.3.peg.489 | -
Nucleoside-Diphosphate Kinase (ATP:dGDP) | ATP + dGDP ⇌ ADP + dGTP | cytosol | 2.7.4.6 | g.2556.peg.2127 | -
Deoxyuridine Kinase (ATP:Deoxyuridine) | ATP + Deoxyuridine → ADP + dUMP + H+ | cytosol | 2.7.1.145, 2.7.1.21 | g.2556.peg.922 | -
Thymidylate Synthase | dUMP + 5,10-Methylenetetrahydrofolate → 7,8-Dihydrofolate + dTMP | cytosol | 2.1.1.45 | g.2556.peg.2486 | -
DTMP Kinase | ATP + dTMP → ADP + dTDP | cytosol | 2.7.4.12, 2.7.4.13, 2.7.4.9 | g.2556.peg.840 | -
adenylate kinase (dTTP) | AMP + dTTP ⇌ ADP + dTDP | cytosol | - | 591020.3.peg.489 | -
Nucleoside-Diphosphate Kinase (ATP:dTDP) | ATP + dTDP ⇌ ADP + dTTP | cytosol | 2.7.4.6 | g.2556.peg.2127 | -
Deoxyuridine Phosphorylase | Deoxyuridine + phosphate ⇌ 2-Deoxy-D-ribose 1-phosphate + uracil | cytosol | 2.4.2.1, 2.4.2.2, 2.4.2.3 | g.2556.peg.4990 | -
guanosine-5-triphosphate,3-diphosphate diphosphatase | Guanosine 3-diphosphate 5-triphosphate + H2O → H+ + phosphate + Guanosine 3,5-bis(diphosphate) | cytosol | 3.6.1.11, 3.6.1.40 | g.2556.peg.3202 | -
guanosine-3,5-bis(diphosphate) 3-diphosphatase | H2O + Guanosine 3,5-bis(diphosphate) → GDP + Diphosphate | cytosol | 3.1.7.2 | g.2556.peg.3644 | -
Nucleoside-Diphosphate Kinase (ATP:GDP) | ATP + GDP ⇌ ADP + GTP | cytosol | 2.7.4.6 | g.2556.peg.2127 | -
5-Nucleotidase (dAMP) | dAMP(2-) + H2O → 2-deoxyadenosine + phosphate | cytosol | 3.1.3.5, 3.1.3.89 | g.2556.peg.4126 or g.2556.peg.4193 | -
Deoxyadenosine Deaminase | 2-deoxyadenosine + H2O + H+ → Deoxyinosine + Ammonium | cytosol | 3.5.4.4 | g.2556.peg.1279 | -
5-Nucleotidase (AMP) | AMP + H2O → Adenosine + phosphate | cytosol | 3.1.3.5 | g.2556.peg.4193 or g.2556.peg.4126 | -
Adenosine Kinase | Adenosine + ATP → ADP + AMP + H+ | cytosol | 2.7.1.20, 2.7.1.74 | g.2556.peg.99 | -
5-Nucleotidase (dGMP) | dGMP + H2O → Deoxyguanosine + phosphate | cytosol | 3.1.3.5, 3.1.3.89 | g.2556.peg.4126 or g.2556.peg.4193 | -
3, 5-Cyclic-Nucleotide Phosphodiesterase | 3,5-cyclic GMP(1-) + H2O → GMP + H+ | cytosol | 3.1.4.17, 3.1.4.35 | g.2556.peg.2498 | -
Guanylate Kinase (GMP:ATP) | ATP + GMP ⇌ ADP + GDP | cytosol | 2.7.4.8 | g.2556.peg.3905 or g.2556.peg.3905 | -
guanylate kinase (GMPdATP) | dATP + GMP ⇌ dADP + GDP | cytosol | 2.7.4.8 | g.2556.peg.3905 | -
adenylate kinase (dATP) | AMP + dATP ⇌ ADP + dADP | cytosol | - | 591020.3.peg.489 | -
Nucleoside-Diphosphate Kinase (ATP:dADP) | ATP + dADP ⇌ ADP + dATP | cytosol | 2.7.4.6 | g.2556.peg.2127 | -
ATP:AMP Phosphotransferase Ec:2.7.4.11 | ATP + dAMP(2-) ⇌ ADP + dADP | cytosol | - | g.2556.peg.4170 | -
GMP Reductase | GMP + 2 H+ + NADPH → IMP + NADP+ + Ammonium | cytosol | 1.7.1.7 | g.2556.peg.420 | -
Adenylosuccinate Synthase | L-aspartate(1-) + GTP + IMP → N6-(1,2-Dicarboxyethyl)-AMP + GDP + 2 H+ + phosphate | cytosol | 6.3.4.4 | 591020.3.peg.5075 | -
IMP Dehydrogenase | H2O + IMP + NAD+ → H+ + NADH + Xanthosine 5-phosphate | cytosol | 1.1.1.205 | 591020.3.peg.3049 | -
GMP Synthase | ATP + L-glutamine + H2O + Xanthosine 5-phosphate → AMP + L-glutamate(1-) + GMP + 2 H+ + Diphosphate | cytosol | 6.3.5.2 | 591020.3.peg.3048 | -
5-Nucleotidase (GMP) | GMP + H2O → Guanosine + phosphate | cytosol | 3.1.3.5 | g.2556.peg.4193 or g.2556.peg.4126 | -
guanosine kinase | ATP + Guanosine → ADP + GMP + H+ | cytosol | 2.7.1.73 | g.2556.peg.4536 | -
Guanosine Aminohydrolase | Guanosine + H2O + H+ ⇌ Ammonium + xanthosine | cytosol | 3.5.4.15 | g.2556.peg.1606 | -
5-Nucleotidase (XMP) | H2O + Xanthosine 5-phosphate → phosphate + xanthosine | cytosol | 3.1.3.5 | g.2556.peg.4126 or g.2556.peg.4193 | -
Ribonucleoside-Diphosphate Reductase (ADP) | ADP + Reduced thioredoxin → dADP + H2O + Oxidized thioredoxin | cytosol | 1.17.4.1 | g.2556.peg.1767 or (g.2556.peg.2540 and g.2556.peg.2213 and g.2556.peg.2111) or g.2556.peg.1701 | -
Ribonucleoside-Diphosphate Reductase (GDP) | GDP + Reduced thioredoxin → dGDP + H2O + Oxidized thioredoxin | cytosol | 1.17.4.1 | g.2556.peg.1767 or (g.2556.peg.2111 and g.2556.peg.2213 and g.2556.peg.2540) or g.2556.peg.1701 | -
Ribonucleoside-Diphosphate Reductase (UDP) | Reduced thioredoxin + UDP → dUDP + H2O + Oxidized thioredoxin | cytosol | 1.17.4.1 | g.2556.peg.1767 or (g.2556.peg.2213 and g.2556.peg.2540 and g.2556.peg.2111) or g.2556.peg.1701 | -
ribonucleoside-triphosphate reductase (ATP) | ATP + Reduced thioredoxin → dATP + H2O + Oxidized thioredoxin | cytosol | 1.17.4.2 | g.2556.peg.4801 | -
ribonucleoside-triphosphate reductase (GTP) | GTP + Reduced thioredoxin → dGTP + H2O + Oxidized thioredoxin | cytosol | 1.17.4.2 | g.2556.peg.4801 | -
Sulfate Adenylyltransferase | ATP + H+ + sulfate → 5-adenylyl sulfate(2-) + Diphosphate | cytosol | 2.7.7.4 | g.2556.peg.2319 or g.2556.peg.2598 | -
Adenylyl-Sulfate Kinase | 5-adenylyl sulfate(2-) + ATP → ADP + H+ + Phosphoadenosine phosphosulfate | cytosol | 2.7.1.25 | 591020.3.peg.3293 | -
Thymidine Kinase (ATP:Thymidine) | ATP + Thymidine → ADP + dTMP + H+ | cytosol | 2.7.1.145, 2.7.1.21 | g.2556.peg.922 | -
UMP Kinase | ATP + UMP ⇌ ADP + UDP | cytosol | 2.7.4.14, 2.7.4.22, 2.7.4.4 | 591020.3.peg.180 | -
ITPcytidine 5-phosphotransferase | Cytidine + ITP(3-) → CMP + H+ + IDP(3-) | cytosol | - | g.2556.peg.184 or (g.2556.peg.2029 or g.2556.peg.2383 or g.2556.peg.2626) | -
Nucleoside-Diphosphate Kinase (ATP:IDP) | ATP + IDP(3-) ⇌ ADP + ITP(3-) | cytosol | 2.7.4.6 | g.2556.peg.2127 | -

Genes: g.2556.peg.4843, g.2556.peg.3007, 591020.3.peg.489, g.2556.peg.4170, g.2556.peg.2142, g.2556.peg.3677, g.2556.peg.99, g.2556.peg.2913, 591020.3.peg.3293, 591020.3.peg.5075, g.2556.peg.1788, g.2556.peg.5267, g.2556.peg.4178, g.2556.peg.2799, g.2556.peg.3485, g.2556.peg.1230, g.2556.peg.2029, g.2556.peg.2383, g.2556.peg.2626, g.2556.peg.184, g.2556.peg.1279, g.2556.peg.1779, g.2556.peg.3905, g.2556.peg.840, g.2556.peg.922, g.2556.peg.4990, g.2556.peg.420, 591020.3.peg.3048, g.2556.peg.4536, g.2556.peg.3202, g.2556.peg.2206, g.2556.peg.2252, g.2556.peg.2326, g.2556.peg.2528, 591020.3.peg.3049, g.2556.peg.2127, 591020.3.peg.3059, g.2556.peg.4126, g.2556.peg.4193, g.2556.peg.2498, g.2556.peg.3644, g.2556.peg.1767, g.2556.peg.2540, g.2556.peg.2213, g.2556.peg.2111, g.2556.peg.1701, g.2556.peg.4801, g.2556.peg.2319, g.2556.peg.2598, g.2556.peg.2486, 591020.3.peg.180, g.2556.peg.1606

Subsystem: Nucleotide interconversion